A KEGG organism pathway
Organism: Cellulosimicrobium cellulans (Prokaryotes > Bacteria > Actinomycetota > Cellulosimicrobium)
Genes are placed on KEGG's reference pathway by orthology. The organism may not use every step.

Reaction sequence 1
1. D-Fructose 6-phosphate => D-Glucosamine 6-phosphate. L-Glutamine + D-Fructose 6-phosphate <=> L-Glutamate + D-Glucosamine 6-phosphate (R00768, EC 2.6.1.16). Catalysed by glutamine---fructose-6-phosphate transaminase (isomerizing): CBR64_06755, CBR64_13700.
2. D-Glucosamine 6-phosphate => alpha-D-Glucosamine 1-phosphate. alpha-D-Glucosamine 1-phosphate <=> D-Glucosamine 6-phosphate (R02060, EC 5.4.2.10). Catalysed by phosphoglucosamine mutase: CBR64_13675.
3. alpha-D-Glucosamine 1-phosphate => N-Acetyl-alpha-D-glucosamine 1-phosphate. Acetyl-CoA + alpha-D-Glucosamine 1-phosphate <=> CoA + N-Acetyl-alpha-D-glucosamine 1-phosphate (R05332, EC 2.3.1.157). Catalysed by bifunctional UDP-N-acetylglucosamine pyrophosphorylase / glucosamine-1-phosphate N-acetyltransferase: CBR64_03240.
4. N-Acetyl-alpha-D-glucosamine 1-phosphate => UDP-N-acetyl-alpha-D-glucosamine. UTP + N-Acetyl-alpha-D-glucosamine 1-phosphate <=> Diphosphate + UDP-N-acetyl-alpha-D-glucosamine (R00416, EC 2.7.7.23). Catalysed by bifunctional UDP-N-acetylglucosamine pyrophosphorylase / glucosamine-1-phosphate N-acetyltransferase: CBR64_03240.
5. UDP-N-acetyl-alpha-D-glucosamine => UDP-N-acetyl-3-(1-carboxyvinyl)-D-glucosamine. Phosphoenolpyruvate + UDP-N-acetyl-alpha-D-glucosamine <=> UDP-N-acetyl-3-(1-carboxyvinyl)-D-glucosamine + Orthophosphate (R00660, EC 2.5.1.7). Catalysed by UDP-N-acetylglucosamine 1-carboxyvinyltransferase: CBR64_00970, CBR64_13815.
6. UDP-N-acetyl-3-(1-carboxyvinyl)-D-glucosamine => UDP-N-acetylmuramate. UDP-N-acetylmuramate + NAD+ <=> UDP-N-acetyl-3-(1-carboxyvinyl)-D-glucosamine + NADH + H+ (R03191, EC 1.3.1.98). Catalysed by UDP-N-acetylmuramate dehydrogenase: CBR64_13320. Alternatively: UDP-N-acetylmuramate + NADP+ <=> UDP-N-acetyl-3-(1-carboxyvinyl)-D-glucosamine + NADPH + H+ (R03192, EC 1.3.1.98). Catalysed by UDP-N-acetylmuramate dehydrogenase: CBR64_13320.

Reaction sequence 2
1. alpha-D-Glucose => alpha-D-Glucose 6-phosphate. ATP + alpha-D-Glucose <=> ADP + alpha-D-Glucose 6-phosphate (R01786, EC 2.7.1.2). Catalysed by glucokinase: CBR64_08485, CBR64_15545, CBR64_20155. Alternatively: Polyphosphate + alpha-D-Glucose <=> Polyphosphate + alpha-D-Glucose 6-phosphate (R02189, EC 2.7.1.63). Catalysed by polyphosphate glucokinase: CBR64_13635, CBR64_20610.
2. alpha-D-Glucose 6-phosphate => D-Glucose 1-phosphate. D-Glucose 1-phosphate <=> alpha-D-Glucose 6-phosphate (R00959, EC 5.4.2.2). Catalysed by phosphoglucomutase: CBR64_10270.
3. D-Glucose 1-phosphate => UDP-glucose. UTP + D-Glucose 1-phosphate <=> Diphosphate + UDP-glucose (R00289, EC 2.7.7.9). Catalysed by UTP--glucose-1-phosphate uridylyltransferase: CBR64_18615.

Reaction sequence 3
1. D-Glucose 1-phosphate => dTDP-glucose. dTTP + D-Glucose 1-phosphate <=> Diphosphate + dTDP-glucose (R02328, EC 2.7.7.24). Catalysed by glucose-1-phosphate thymidylyltransferase: CBR64_02340.
2. dTDP-glucose => dTDP-4-oxo-6-deoxy-D-glucose. dTDP-glucose <=> dTDP-4-oxo-6-deoxy-D-glucose + H2O (R06513, EC 4.2.1.46). Catalysed by dTDP-glucose 4,6-dehydratase: CBR64_02360.
3. dTDP-4-oxo-6-deoxy-D-glucose <=> dTDP-4-dehydro-beta-L-rhamnose (R06514, EC 5.1.3.13). Catalysed by dTDP-4-dehydrorhamnose 3,5-epimerase: CBR64_02355.
4. dTDP-4-dehydro-beta-L-rhamnose => dTDP-L-rhamnose. dTDP-L-rhamnose + NADP+ <=> dTDP-4-dehydro-beta-L-rhamnose + NADPH + H+ (R02777, EC 1.1.1.133). Catalysed by dTDP-4-dehydrorhamnose reductase: CBR64_02345.

Reaction sequence 4
1. D-Fructose 6-phosphate <=> D-Mannose 6-phosphate. D-Mannose 6-phosphate <=> D-Fructose 6-phosphate (R00772, EC 5.3.1.8). Catalysed by mannose-6-phosphate isomerase: CBR64_03660, CBR64_14125.
2. D-Mannose 6-phosphate <=> D-Mannose 1-phosphate (R01818, EC 5.4.2.8). Catalysed by phosphomannomutase: CBR64_02300, CBR64_14120, CBR64_15210.
3. D-Mannose 1-phosphate => GDP-mannose. GTP + D-Mannose 1-phosphate <=> Diphosphate + GDP-mannose (R00885, EC 2.7.7.13). Catalysed by mannose-1-phosphate guanylyltransferase: CBR64_15130.

Reaction sequence 5
1. GDP-mannose => GDP-4-dehydro-6-deoxy-D-mannose. GDP-mannose <=> GDP-4-dehydro-6-deoxy-D-mannose + H2O (R00888, EC 4.2.1.47). Catalysed by GDPmannose 4,6-dehydratase: CBR64_17880.
2. GDP-4-dehydro-6-deoxy-D-mannose => GDP-L-fucose. GDP-L-fucose + NADP+ <=> GDP-4-dehydro-6-deoxy-D-mannose + NADPH + H+ (R05692, EC 1.1.1.271). Catalysed by GDP-L-fucose synthase: CBR64_17885.

Reaction sequence 6
1. UDP-glucose <=> UDP-alpha-D-galactose (R00291, EC 5.1.3.2). Catalysed by UDP-glucose 4-epimerase: CBR64_02365, CBR64_04295, CBR64_11440.
2. UDP-alpha-D-galactose <=> UDP-alpha-D-galactofuranose (R00505, EC 5.4.99.9). Catalysed by UDP-galactopyranose mutase: CBR64_02405.

Further reactions
UDP-N-acetyl-2-amino-2-deoxy-D-glucuronate => UDP-2-acetamido-2-deoxy-alpha-D-ribo-hex-3-uluronate. UDP-N-acetyl-2-amino-2-deoxy-D-glucuronate + NAD+ <=> UDP-2-acetamido-2-deoxy-alpha-D-ribo-hex-3-uluronate + NADH + H+ (R10140, EC 1.1.1.335). Catalysed by UDP-N-acetyl-2-amino-2-deoxyglucuronate dehydrogenase: CBR64_12280.
UDP-2-acetamido-3-amino-2,3-dideoxy-alpha-D-glucuronate => UDP-2,3-diacetamido-2,3-dideoxy-alpha-D-glucuronate. Acetyl-CoA + UDP-2-acetamido-3-amino-2,3-dideoxy-alpha-D-glucuronate <=> CoA + UDP-2,3-diacetamido-2,3-dideoxy-alpha-D-glucuronate (R10100, EC 2.3.1.201). Catalysed by UDP-2-acetamido-3-amino-2,3-dideoxy-glucuronate N-acetyltransferase: CBR64_02510.
UDP-glucose => UDP-glucuronate. UDP-glucose + H2O + 2 NAD+ <=> UDP-glucuronate + 2 NADH + 2 H+ (R00286, EC 1.1.1.22). Catalysed by UDPglucose 6-dehydrogenase: CBR64_03220, CBR64_03670, CBR64_17895.
alpha-D-Galactose => alpha-D-Galactose 1-phosphate. ATP + alpha-D-Galactose <=> ADP + alpha-D-Galactose 1-phosphate (R01092, EC 2.7.1.6). Catalysed by galactokinase: CBR64_14240.
UDP-N-acetyl-alpha-D-glucosamine <=> UDP-N-acetyl-D-mannosamine (R00420, EC 5.1.3.14). Catalysed by UDP-N-acetylglucosamine 2-epimerase (non-hydrolysing): CBR64_02435.
D-Glucose 1-phosphate => ADP-glucose. ATP + D-Glucose 1-phosphate <=> Diphosphate + ADP-glucose (R00948, EC 2.7.7.27). Catalysed by glucose-1-phosphate adenylyltransferase: CBR64_19960.
alpha-D-Glucose 6-phosphate <=> D-Fructose 6-phosphate (R13199, EC 5.3.1.9). Catalysed by glucose-6-phosphate isomerase: CBR64_05335.
UDP-L-arabinose <=> UDP-L-arabinofuranose (R09009, EC 5.4.99.9). Catalysed by UDP-galactopyranose mutase: CBR64_02405.
D-Fructose => D-Fructose 6-phosphate. ATP + D-Fructose <=> ADP + D-Fructose 6-phosphate (R00760, EC 2.7.1.4). Catalysed by fructokinase: CBR64_14900.

Name of this pathway: Biosynthesis of nucleotide sugars - Cellulosimicrobium cellulans
KEGG pathway cceu01250
Class: Pathway map

Modules complete in this genome
UDP-Glc biosynthesis, Glc => UDP-Glc (M00549)
dTDP-L-Rha biosynthesis, Glc-1P => dTDP-L-Rha (M00793)
UDP-GlcNAc biosynthesis, prokaryotes, Fru-6P => UDP-GlcNAc (M00909)
UDP-MurNAc biosynthesis, Fru-6P => UDP-MurNAc (M00995)
GDP-L-Fuc biosynthesis, GDP-Man => GDP-L-Fuc (M01016)
UDP-Galf biosynthesis, UDP-Glc => UDP-Galf (M01004)
GDP-Man biosynthesis, Fru-6P => GDP-Man (M01000)
